One subsystem of AGORA2 Streptococcus pneumoniae 2081074, a genome-scale metabolic model of Streptococcus pneumoniae 2081074, version 2.01: 6 reactions and 5 genes.

reaction | equation | compartment | EC | gene rule | PMID
glutamate racemase | D-Glutamate ⇌ L-glutamate | cytosol | 5.1.1.3 | 914137.3.2025.peg | -
L-Alanine Transaminase | 2-Oxoglutarate + L-alanine ⇌ L-glutamate + Pyruvate | cytosol | 2.6.1.2 | 914137.3.539.peg | -
Glutamine Synthetase | ATP + L-glutamate + Ammonium → ADP + L-glutamine + H+ + phosphate | cytosol | 6.3.1.2 | 914137.3.701_18.peg | -
L-Glutamate:NADP+ oxidoreductase (transaminating) | 2 L-glutamate + NADP+ ⇌ 2-Oxoglutarate + L-glutamine + H+ + NADPH | cytosol | 1.4.1.13 | unknown gene and AMCSP09_RS11260 | -
glutamate dehydrogenase (NADP) | L-glutamate + H2O + NADP+ ⇌ 2-Oxoglutarate + H+ + NADPH + Ammonium | cytosol | 1.4.1.4 | 914137.3.1449_8.peg | -
1-pyrroline-5-carboxylate dehydrogenase | 1-Pyrroline-5-carboxylate + 2 H2O + NAD+ → L-glutamate + H+ + NADH | cytosol | 1.5.1.12 | - | -

Genes: 914137.3.539.peg, 914137.3.701_18.peg, 914137.3.1449_8.peg, AMCSP09_RS11260, 914137.3.2025.peg

Subsystem: Glutamate metabolism